One subsystem of Lactobacillus delbrueckii subsp. indicus DSM 15996 (Tjmoutinho/Lactobacillus), a genome-scale metabolic model of Lactobacillus delbrueckii subsp. indicus DSM 15996: 7 reactions and 5 genes.
The model file names no subsystems; reactions are grouped by the subsystem or pathway that their identifiers have in BiGG, VMH, KEGG or MetaCyc, so a group may be only a fragment of its pathway.

1. D-erythrose 4-phosphate:NAD+ oxidoreductase, EC 1.2.1.72
   H2O + NAD + D-Erythrose4-phosphate => NADH + 2 H+ + 4-Phosphoerythronate  (cytosol)
   Genes: 1423824_._3_._peg_._55

2. ATP:pyridoxal 5'-phosphotransferase, EC 2.7.1.35
   ATP + Pyridoxal <=> ADP + Pyridoxal phosphate + H+  (cytosol)
   Genes: 1423824_._3_._peg_._121 or 1423824_._3_._peg_._222

3. O-Phospho-4-hydroxy-L-threonine phospho-lyase (adding water), EC 4.2.3.1
   H2O + 4-(Phosphonooxy)-threonine => Phosphate + 4-Hydroxy-L-threonine  (cytosol)
   Genes: 1423824_._3_._peg_._223

4. ATP:pyridoxine 5'-phosphotransferase, EC 2.7.1.-, 2.7.1.35
   ATP + Pyridoxol <=> ADP + H+ + Pyridoxine phosphate  (cytosol)
   Genes: 1423824_._3_._peg_._121 or 1423824_._3_._peg_._222

5. ATP:pyridoxal 5'-phosphotransferase, EC 2.7.1.35
   ATP + PM <=> ADP + H+ + Pyridoxamine phosphate  (cytosol)
   Genes: 1423824_._3_._peg_._121 or 1423824_._3_._peg_._222

6. O-Phospho-4-hydroxy-L-threonine:2-oxoglutarate aminotransferase, EC 2.6.1.52
   2-Oxoglutarate + 4-(Phosphonooxy)-threonine <=> L-Glutamate + 2-Oxo-3-hydroxy-4-phosphobutanoate  (cytosol)
   Genes: 1423824_._3_._peg_._1509

7. Pyridoxal 5-phosphate synthase
   L-Glutamine + Glyceraldehyde3-phosphate + D-Ribulose5-phosphate => 3 H2O + Phosphate + Pyridoxal phosphate + L-Glutamate + H+  (cytosol)

Subsystem: Vitamin B6 metabolism